One subsystem of Lactobacillus sp. UMNPBX16 (Tjmoutinho/Lactobacillus), a genome-scale metabolic model of Lactobacillus sp. UMNPBX16: 8 reactions and 5 genes.
The model file names no subsystems; reactions are grouped by the subsystem or pathway that their identifiers have in BiGG, VMH, KEGG or MetaCyc, so a group may be only a fragment of its pathway.

1. 5,10-methylenetetrahydrofolate:NADP+ oxidoreductase, EC 1.5.1.5
   NADP + 5-10-Methylenetetrahydrofolate <-> NADPH + 5-10-Methenyltetrahydrofolate  (cytosol)
   Genes: 2042031_._3_._peg_._1170 and 2042031_._3_._peg_._1170

2. 5,10-Methenyltetrahydrofolate 5-hydrolase(decyclizing), EC 3.5.4.9
   H2O + 5-10-Methenyltetrahydrofolate <-> H+ + 10-Formyltetrahydrofolate  (cytosol)
   Genes: 2042031_._3_._peg_._1754 or (2042031_._3_._peg_._1170 and 2042031_._3_._peg_._1170)

3. Formate:tetrahydrofolate ligase (ADP-forming), EC 6.3.4.3
   ATP + Formate + Tetrahydrofolate <-> ADP + Phosphate + 10-Formyltetrahydrofolate  (cytosol)
   Genes: 2042031_._3_._peg_._1754

4. 5-Formyltetrahydrofolate:L-glutamate N-formiminotransferase, EC 2.1.2.5
   L-Glutamate + 5-Formyltetrahydrofolate <-> H+ + Tetrahydrofolate + N-Formyl-L-glutamate  (cytosol)
   Genes: 2042031_._3_._peg_._1160

5. 5,6,7,8-Tetrahydrofolate:NADP+ oxidoreductase, EC 1.5.1.3
   NADP + Tetrahydrofolate <-> NADPH + H+ + Dihydrofolate  (cytosol)
   Genes: 2042031_._3_._peg_._1962

6. Dihydrofolate:NADP+ oxidoreductase, EC 1.5.1.3
   NADP + Dihydrofolate <-> NADPH + H+ + Folate  (cytosol)
   Genes: 2042031_._3_._peg_._1962

7. 5-Formyltetrahydrofolate cyclo-ligase (ADP-forming), EC 6.3.3.2
   ATP + 5-Formyltetrahydrofolate -> ADP + Phosphate + 5-10-Methenyltetrahydrofolate  (cytosol)
   Genes: 2042031_._3_._peg_._1316

8. 5-methyltetrahydrofolate:NAD+ oxidoreductase, EC 1.5.1.20
   NADH + H+ + 5-10-Methylenetetrahydrofolate -> NAD + 5-Methyltetrahydrofolate  (cytosol)

Subsystem: One carbon pool by folate